Pathway: Nitrogen metabolism - Arthrobacter sp. YN
KEGG pathway arn00910
Organism: Arthrobacter sp. YN (Prokaryotes > Bacteria > Actinomycetota > Arthrobacter)
Genes are placed on KEGG's reference pathway by orthology. The organism may not use every step.
Only part of this genome's gene assignments is listed here.
Class: Metabolism > Energy metabolism

Assimilatory nitrate reduction, nitrate => ammonia (module M00531, complete in this genome)
Step 1: Nitrate => Nitrite. Reaction R00791 or R00794 or R00796 or R00798.
Step 2: Nitrite => Ammonia. Ammonia + 3 NAD+ + 2 H2O <=> Nitrite + 3 NADH + 3 H+ (R00787, EC 1.7.1.15, 1.7.1.4). Catalysed by nitrite reductase (NADH) small subunit: nirD (CGK93_07265); nitrite reductase [NAD(P)H] small subunit: CGK93_18305; nitrite reductase [NAD(P)H] large subunit: CGK93_18310. Alternatively: Ammonia + 3 NADP+ + 2 H2O <=> Nitrite + 3 NADPH + 3 H+ (R00789, EC 1.7.1.4). Catalysed by nitrite reductase [NAD(P)H] small subunit: CGK93_18305; nitrite reductase [NAD(P)H] large subunit: CGK93_18310.

Further reactions
- Ammonia => L-Glutamine. ATP + L-Glutamate + Ammonia <=> ADP + Orthophosphate + L-Glutamine (R00253, EC 6.3.1.2). Catalysed by glutamine synthetase: glnA (CGK93_08935), glnA (CGK93_08960).
- L-Glutamate <=> Ammonia. L-Glutamate + NAD+ + H2O <=> 2-Oxoglutarate + Ammonia + NADH + H+ (R00243, EC 1.4.1.2). Catalysed by glutamate dehydrogenase: CGK93_15540.
- L-Glutamate <=> Ammonia. L-Glutamate + NADP+ + H2O <=> 2-Oxoglutarate + Ammonia + NADPH + H+ (R00248, EC 1.4.1.13, 1.4.1.4). Catalysed by glutamate dehydrogenase (NADP+): CGK93_18665; glutamate synthase (NADPH) small chain: gltD (CGK93_09670).
- L-Glutamine => L-Glutamate. 2 L-Glutamate + NADP+ <=> L-Glutamine + 2-Oxoglutarate + NADPH + H+ (R00114, EC 1.4.1.13). Catalysed by glutamate synthase (NADPH) small chain: gltD.
- CO2 => HCO3-. HCO3- + H+ <=> CO2 + H2O (R10092, EC 4.2.1.1). Catalysed by carbonic anhydrase: CGK93_06850, CGK93_19225.
- 2-Nitropropane => Nitrite. Ethylnitronate + Oxygen + Reduced FMN <=> Acetaldehyde + Nitrite + FMN + H2O (R00025, EC 1.13.12.16). Catalysed by nitronate monooxygenase: CGK93_16240.

Modules complete in this genome
- Assimilatory nitrate reduction, nitrate => ammonia (M00531)
